Alternate Carbon Metabolism in Acaryochloris marina MBIC11017
Subsystem of KBase model GCF_000018105.1, a genome-scale metabolic model of Acaryochloris marina MBIC11017. It holds 4 reactions and 4 genes.
The model file names no subsystems; reactions are grouped by the subsystem or pathway that their identifiers have in BiGG, VMH, KEGG or MetaCyc, so a group may be only a fragment of its pathway.

1. Glycolate oxidase (rxn08655_c0)
   Glycolate + Ubiquinone-8 ⇌ Glyoxalate + Ubiquinol-8  (cytosol)
   Genes: AM1_RS12410 and AM1_RS04750 and AM1_RS12415

2. Glycolate oxidase (rxn08656_c0)
   Glycolate + Menaquinone 8 → Glyoxalate + Menaquinol 8  (cytosol)
   Genes: AM1_RS12410 and AM1_RS04750 and AM1_RS12415

3. Glycolate oxidase (rxn08657_c0)
   Glycolate + 2-Demethylmenaquinone 8 → Glyoxalate + 2-Demethylmenaquinol 8  (cytosol)
   Genes: AM1_RS12410 and AM1_RS04750 and AM1_RS12415

4. Amylomaltase (maltohexaose) (rxn08129_c0), EC 2.4.1.25
   Maltose + Maltohexaose ⇌ D-Glucose + Maltoheptaose  (cytosol)
   Genes: AM1_RS09425